A KEGG organism pathway
Organism: Escherichia coli O157:H7 TW14359 (EHEC) (Prokaryotes > Bacteria > Enterobacteria > Escherichia)
Genes are placed on KEGG's reference pathway by orthology. The organism may not use every step.

Reaction sequence 1:
1) 5-Phospho-alpha-D-ribose 1-diphosphate <=> 1-(5-Phospho-D-ribosyl)-ATP. 1-(5-Phospho-D-ribosyl)-ATP + Diphosphate <=> ATP + 5-Phospho-alpha-D-ribose 1-diphosphate (R01071, EC 2.4.2.17). Catalysed by ATP phosphoribosyltransferase: hisG (ECSP_2770).
2) 1-(5-Phospho-D-ribosyl)-ATP => Phosphoribosyl-AMP. 1-(5-Phospho-D-ribosyl)-ATP + H2O <=> Phosphoribosyl-AMP + Diphosphate (R04035, EC 3.6.1.31). Catalysed by phosphoribosyl-AMP cyclohydrolase / phosphoribosyl-ATP pyrophosphohydrolase: hisI (ECSP_2777).
3) Phosphoribosyl-AMP => 5-(5-Phospho-D-ribosylaminoformimino)-1-(5-phosphoribosyl)-imidazole-4-carboxamide. Phosphoribosyl-AMP + H2O <=> 5-(5-Phospho-D-ribosylaminoformimino)-1-(5-phosphoribosyl)-imidazole-4-carboxamide (R04037, EC 3.5.4.19). Catalysed by phosphoribosyl-AMP cyclohydrolase / phosphoribosyl-ATP pyrophosphohydrolase: hisI.
4) 5-(5-Phospho-D-ribosylaminoformimino)-1-(5-phosphoribosyl)-imidazole-4-carboxamide <=> N-(5'-Phospho-D-1'-ribulosylformimino)-5-amino-1-(5''-phospho-D-ribosyl)-4-imidazolecarboxamide (R04640, EC 5.3.1.16). Catalysed by phosphoribosylformimino-5-aminoimidazole carboxamide ribotide isomerase: hisA (ECSP_2775).
5) N-(5'-Phospho-D-1'-ribulosylformimino)-5-amino-1-(5''-phospho-D-ribosyl)-4-imidazolecarboxamide => D-erythro-1-(Imidazol-4-yl)glycerol 3-phosphate. N-(5'-Phospho-D-1'-ribulosylformimino)-5-amino-1-(5''-phospho-D-ribosyl)-4-imidazolecarboxamide + L-Glutamine <=> D-erythro-1-(Imidazol-4-yl)glycerol 3-phosphate + 1-(5'-Phosphoribosyl)-5-amino-4-imidazolecarboxamide + L-Glutamate (R04558, EC 4.3.2.10). Catalysed by imidazole glycerol-phosphate synthase subunit HisF: hisF (ECSP_2776); imidazole glycerol-phosphate synthase subunit HisH: hisH (ECSP_2774).
6) D-erythro-1-(Imidazol-4-yl)glycerol 3-phosphate => 3-(Imidazol-4-yl)-2-oxopropyl phosphate. D-erythro-1-(Imidazol-4-yl)glycerol 3-phosphate <=> 3-(Imidazol-4-yl)-2-oxopropyl phosphate + H2O (R03457, EC 4.2.1.19). Catalysed by imidazoleglycerol-phosphate dehydratase / histidinol-phosphatase: hisB (ECSP_2773).
7) 3-(Imidazol-4-yl)-2-oxopropyl phosphate <=> L-Histidinol phosphate. L-Histidinol phosphate + 2-Oxoglutarate <=> 3-(Imidazol-4-yl)-2-oxopropyl phosphate + L-Glutamate (R03243, EC 2.6.1.9). Catalysed by histidinol-phosphate aminotransferase: hisC (ECSP_2772).
8) L-Histidinol phosphate => L-Histidinol. L-Histidinol phosphate + H2O <=> L-Histidinol + Orthophosphate (R03013, EC 3.1.3.15). Catalysed by imidazoleglycerol-phosphate dehydratase / histidinol-phosphatase: hisB.
9) L-Histidinol => L-Histidinal. L-Histidinol + NAD+ <=> L-Histidinal + NADH + H+ (R03012, EC 1.1.1.23). Catalysed by histidinol dehydrogenase: hisD (ECSP_2771).
10) L-Histidinal => L-Histidine. L-Histidinal + H2O + NAD+ <=> L-Histidine + NADH + H+ (R01163, EC 1.1.1.23). Catalysed by histidinol dehydrogenase: hisD.

Compounds on the reference map, across all species:
L-Glutamate; 2-Oxoglutarate; L-Aspartate; 5-Phospho-alpha-D-ribose 1-diphosphate; L-Histidine; Carnosine; Histamine; N-Formimino-L-glutamate; Urocanate; L-Histidinol; N-Formyl-L-aspartate; N-Formyl-L-glutamate; L-Histidinol phosphate; N(pi)-Methyl-L-histidine; beta-Alanyl-N(pi)-methyl-L-histidine; 3-(Imidazol-4-yl)-2-oxopropyl phosphate; L-Histidinal; 1-(5-Phospho-D-ribosyl)-ATP; Phosphoribosyl-AMP; Imidazole-4-acetate; Imidazol-5-yl-pyruvate; N-Formimino-L-aspartate; 4-Imidazolone-5-propanoate; 1-(5-Phosphoribosyl)imidazole-4-acetate; D-erythro-1-(Imidazol-4-yl)glycerol 3-phosphate; 1-(5'-Phosphoribosyl)-5-amino-4-imidazolecarboxamide; 5-(5-Phospho-D-ribosylaminoformimino)-1-(5-phosphoribosyl)-imidazole-4-carboxamide; N-(5'-Phospho-D-1'-ribulosylformimino)-5-amino-1-(5''-phospho-D-ribosyl)-4-imidazolecarboxamide; N-Methylhistamine; Imidazole-4-acetaldehyde; (1-Ribosylimidazole)-4-acetate; 4-Imidazolone-5-acetate; 4-(beta-Acetylaminoethyl)imidazole; Hydantoin-5-propionate; Imidazole lactate; Ergothioneine; Thiourocanic acid; 4-Oxoglutaramate; Hercynine; Methylimidazole acetaldehyde; Methylimidazoleacetic acid; N-Carbamyl-L-glutamate; Isoglutamine; Formylisoglutamine; Dihydrourocanate; S-(Hercyn-2-yl)-L-cysteine S-oxide; gamma-L-Glutamyl-S-(hercyn-2-yl)-L-cysteine S-oxide

This pathway is Histidine metabolism - Escherichia coli O157:H7 TW14359 (EHEC).
KEGG pathway etw00340
Class: Metabolism > Amino acid metabolism

Modules complete in this genome:
  Histidine biosynthesis, PRPP => histidine (M00026)

Related pathways:
  Pentose phosphate pathway; Purine metabolism; Alanine, aspartate and glutamate metabolism
